AGORA2 Salmonella enterica subsp enterica serovar Heidelberg str B182: Valine, leucine, and isoleucine metabolism
Organism: Salmonella enterica subsp enterica serovar Heidelberg str B182
34 reactions and 40 genes.

1. acyl-CoA dehydrogenase (Isobutiryl-CoA), EC 1.3.8.1
   2 isobutyryl-CoA(4-) + O2 -> 2 2-Methylprop-2-enoyl-CoA + 2 Water  (cytosol)
   Genes: SU5_RS05135

2. 2-Methylpropanoyl-coa[c]:(acceptor) 2,3-oxidoreductase, EC 1.3.8.1, 1.3.8.7, 1.3.99.12
   Flavin adenine dinucleotide oxidized + isobutyryl-CoA(4-) <-> 2-Methylprop-2-enoyl-CoA + Flavin adenine dinucleotide reduced  (cytosol)
   Genes: SU5_RS08175

3. (2S)-alpha-Leucine 2,3-aminomutase
   L-leucine <-> (3R)-beta-Leucine  (cytosol)
   Genes: SU5_RS15415

4. dihydroxy-acid dehydratase (2,3-dihydroxy-3-methylbutanoate), EC 4.2.1.9
   (R)-2,3-Dihydroxy-3-methylbutanoate -> 3-methyl-2-oxobutanoate + Water  (cytosol)
   Genes: 1160717.4.21.peg or 1160717.4.4327.peg

5. 3-methyl-2-oxobutanoate synthase, EC 2.3.3.13, 4.1.3.12
   3-Carboxy-3-hydroxy-4-methylpentanoate + Coenzyme A + proton <-> 3-methyl-2-oxobutanoate + Acetyl-CoA + Water  (cytosol)
   Genes: 1160717.4.812.peg

6. Valine Transaminase, EC 2.6.1.42, 2.6.1.6
   2-Oxoglutarate + L-valine <-> 3-methyl-2-oxobutanoate + L-glutamate  (cytosol)
   Genes: 1160717.4.20_18.peg

7. Valine-pyruvate aminotransferase, reversible, EC 2.6.1.66
   Pyruvate + L-valine <-> 3-methyl-2-oxobutanoate + L-alanine  (cytosol)
   Genes: 1160717.4.4472.peg

8. Isoleucine Transaminase, EC 2.6.1.42
   2-Oxoglutarate + L-isoleucine <-> 3-methyl-2-oxopentanoate + L-glutamate  (cytosol)
   Genes: 1160717.4.20_18.peg

9. 2-oxoisovalerate dehydrogenase (acylating; 3-methyl-2-oxopentanoate), EC 1.2.1.25
   3-methyl-2-oxopentanoate + Coenzyme A + Nicotinamide adenine dinucleotide -> 2-methylbutanoyl-CoA(4-) + Carbon dioxide + Nicotinamide adenine dinucleotide - reduced  (cytosol)

10. (S)-2-methylbutanoyl-coa[c]:acceptor 2,3-oxidoreductase, EC 1.3.8.1, 1.3.8.7, 1.3.99.12
   2-methylbutanoyl-CoA(4-) + Flavin adenine dinucleotide oxidized <-> 2-methylcrotonoyl-CoA(4-) + Flavin adenine dinucleotide reduced  (cytosol)
   Genes: SU5_RS08175

11. (S)-2-methylbutanoyl-CoA:oxygen 2,3-oxidoreductase, EC 1.3.8.1
   2 2-methylbutanoyl-CoA(4-) + O2 -> 2 2-methylcrotonoyl-CoA(4-) + 2 Water  (cytosol)
   Genes: SU5_RS05135

12. Leucine Transaminase, EC 2.6.1.42, 2.6.1.6, 2.6.1.67
   2-Oxoglutarate + L-leucine <-> 4-methyl-2-oxopentanoate + L-glutamate  (cytosol)
   Genes: 1160717.4.20_18.peg

13. 2-oxoisovalerate dehydrogenase (acylating; 4-methyl-2-oxopentaoate), EC 1.2.1.25
   4-methyl-2-oxopentanoate + Coenzyme A + Nicotinamide adenine dinucleotide <-> Carbon dioxide + Isovaleryl-CoA + Nicotinamide adenine dinucleotide - reduced  (cytosol)

14. 3 hydroxyisobutyrate dehydrogenase, EC 1.1.1.31
   3-hydroxy-2-methylpropanoate + Nicotinamide adenine dinucleotide -> 2-methyl-3-oxopropanoate + proton + Nicotinamide adenine dinucleotide - reduced  (cytosol)
   Genes: WP_000206958.1 or (SU5_RS15805 or SU5_RS00510) or WP_000206958.1

15. (2R,3S)-3-methylmalate:NAD+ oxidoreductase
   D-erythro-3-Methylmalate + Nicotinamide adenine dinucleotide -> 2-Oxobutanoate + Carbon dioxide + Nicotinamide adenine dinucleotide - reduced  (cytosol)
   Genes: 1160717.4.811.peg

16. (S)-2-Aceto-2-hydroxybutanoate pyruvate-lyase (carboxylating), EC 2.2.1.6
   2-Oxobutanoate + Hydroxy ethyl Thiamin diphosphate <-> (S)-2-Aceto-2-hydroxybutanoate + Thiamine diphosphate  (cytosol)
   Genes: 1160717.4.18_6.peg or 1160717.4.19_7.peg or 1160717.4.4608_7.peg or 1160717.4.4609_6.peg or 1160717.4.814_6.peg or 1160717.4.815_7.peg

17. (S)-2-Aceto-2-hydroxybutanoate isomerase, EC 1.1.1.86, 5.4.99.3
   (S)-2-Aceto-2-hydroxybutanoate <-> (R)-3-Hydroxy-3-methyl-2-oxopentanoate  (cytosol)
   Genes: (SU5_RS00170 or WP_000024932.1) or (WP_000024932.1 or SU5_RS00170)

18. (R)-2,3-Dihydroxy-3-methylpentanoate:NADP+ oxidoreductase, EC 1.1.1.86
   (R)-2,3-Dihydroxy-3-methylpentanoate + Nicotinamide adenine dinucleotide phosphate <-> (R)-3-Hydroxy-3-methyl-2-oxopentanoate + proton + Nicotinamide adenine dinucleotide phosphate - reduced  (cytosol)
   Genes: (SU5_RS00170 or WP_000024932.1) or (SU5_RS00170 or WP_000024932.1)

19. ketol-acid reductoisomerase (2-Acetolactate), EC 1.1.1.86
   (S)-2-Aceto-2-hydroxybutanoate + proton + Nicotinamide adenine dinucleotide phosphate - reduced <-> (R)-2,3-Dihydroxy-3-methylpentanoate + Nicotinamide adenine dinucleotide phosphate  (cytosol)
   Genes: 1160717.4.26.peg

20. Dihydroxy-acid dehydratase (2,3-dihydroxy-3-methylpentanoate), EC 4.2.1.9
   (R)-2,3-Dihydroxy-3-methylpentanoate -> 3-methyl-2-oxopentanoate + Water  (cytosol)
   Genes: 1160717.4.21.peg or 1160717.4.4327.peg

21. pyruvatethiamin diphosphate acetaldehydetransferase, EC 2.2.1.6
   proton + Pyruvate + Thiamine diphosphate -> Carbon dioxide + Hydroxy ethyl Thiamin diphosphate  (cytosol)
   Genes: SU5_RS15975 or ((SU5_RS04080 or SU5_RS00130 or SU5_RS22545) and (SU5_RS04085 or SU5_RS00135 or WP_001563086.1 or SU5_RS22540)) or SU5_RS04265 or WP_000168439.1 or SU5_RS15975

22. 2-Acetolactate pyruvate-lyase (carboxylating), EC 2.2.1.6
   (S)-2-Acetolactate + Thiamine diphosphate <-> Hydroxy ethyl Thiamin diphosphate + Pyruvate  (cytosol)
   Genes: 1160717.4.18_6.peg or 1160717.4.19_7.peg or 1160717.4.4608_7.peg or 1160717.4.4609_6.peg or 1160717.4.814_6.peg or 1160717.4.815_7.peg

23. acetolactate synthase, EC 2.2.1.6
   proton + 2 Pyruvate -> (S)-2-Acetolactate + Carbon dioxide  (cytosol)
   Genes: WP_000168439.1

24. (S)-2-Acetolactate isomerase, EC 5.4.99.3, 1.1.1.86
   (S)-2-Acetolactate <-> 2-Oxo-3-hydroxyisovalerate  (cytosol)
   Genes: 1160717.4.26.peg

25. ketol-acid reductoisomerase (2,3-dihydroxy-3-methylbutanoate), EC 1.1.1.86
   (R)-2,3-Dihydroxy-3-methylbutanoate + Nicotinamide adenine dinucleotide phosphate <-> 2-Oxo-3-hydroxyisovalerate + proton + Nicotinamide adenine dinucleotide phosphate - reduced  (cytosol)
   Genes: 1160717.4.26.peg

26. ketol-acid reductoisomerase (2,3-dihydroxy-3-methylbutanoate), EC 1.1.1.86
   (R)-2,3-Dihydroxy-3-methylbutanoate + Nicotinamide adenine dinucleotide phosphate <-> (S)-2-Acetolactate + proton + Nicotinamide adenine dinucleotide phosphate - reduced  (cytosol)
   Genes: 1160717.4.26.peg

27. Lipoamide synthase, EC 1.2.4.1
   S-Acetyldihydrolipoamide + Thiamine diphosphate -> Hydroxy ethyl Thiamin diphosphate + lipoamide  (cytosol)
   Genes: SU5_RS04265

28. 3-isopropylmalate dehydrogenase (EC 1.1.1.85)
   3-Carboxy-2-hydroxy-4-methylpentanoate + Nicotinamide adenine dinucleotide <-> 3-Carboxy-4-methyl-2-oxopentanoate + proton + Nicotinamide adenine dinucleotide - reduced  (cytosol)
   Genes: 1160717.4.811.peg

29. 2-Oxo-4-methyl-3-carboxypentanoate decarboxylation, EC 1.1.1.85
   3-Carboxy-4-methyl-2-oxopentanoate + proton -> 4-methyl-2-oxopentanoate + Carbon dioxide  (cytosol)

30. 3-isopropylmalate dehydratase, EC 4.2.1.33
   3-Carboxy-2-hydroxy-4-methylpentanoate <-> 2-Isopropylmaleate + Water  (cytosol)
   Genes: 1160717.4.1093_15.peg or 1160717.4.1094_16.peg or 1160717.4.809_16.peg or 1160717.4.810_15.peg

31. 2-isopropylmalate hydratase, EC 4.2.1.33
   2-Isopropylmaleate + Water <-> 3-Carboxy-3-hydroxy-4-methylpentanoate  (cytosol)
   Genes: 1160717.4.1093_15.peg or 1160717.4.1094_16.peg or 1160717.4.809_16.peg or 1160717.4.810_15.peg

32. 2-Methylacetyl-CoA thiolase, EC 2.3.1.16
   2-methylacetoacetyl-CoA(4-) + Coenzyme A -> Acetyl-CoA + Propanoyl-CoA  (cytosol)
   Genes: SU5_RS15810 or SU5_RS00505 or WP_000438778.1 or WP_001248122.1

33. (2R,3S)-2-methylmalyl-CoA hydro-lyase (2-methylfumaryl-CoA-forming)
   L-erythro-3-Methylmalyl-CoA <-> Water + proton + Mesaconyl-CoA  (cytosol)
   Genes: SU5_RS00510 or SU5_RS15805

34. methylmalonate-semialdehyde dehydrogenase (propanol), EC 1.2.1.27
   Coenzyme A + Nicotinamide adenine dinucleotide + Propanal -> proton + Nicotinamide adenine dinucleotide - reduced + Propanoyl-CoA  (cytosol)
   Genes: SU5_RS14110